AGORA2 Erysipelatoclostridium nov ERR2221240: Lysine metabolism
Organism: Erysipelatoclostridium nov ERR2221240
5 reactions and 5 genes.

1. N-acetyl-L,L-diaminopimelate deacetylase, EC 3.5.1.47
   Water + N6-Acetyl-LL-2,6-diaminoheptanedioate <=> LL-2,6-Diaminoheptanedioate + Acetate  (cytosol)
   Genes: ERR2221240.contigs.RAST.CDS.2356

2. diaminopimelate epimerase, EC 5.1.1.7
   LL-2,6-Diaminoheptanedioate <=> meso-2,6-Diaminoheptanedioate  (cytosol)
   Genes: ERR2221240.contigs.RAST.CDS.2358

3. diaminopimelate decarboxylase, EC 4.1.1.20
   meso-2,6-Diaminoheptanedioate + proton => Carbon dioxide + L-lysine  (cytosol)
   Genes: ERR2221240.contigs.RAST.CDS.1673

4. lysine decarboxylase, EC 4.1.1.18
   proton + L-lysine => 1,5-Diaminopentane + Carbon dioxide  (cytosol)
   Genes: ERR2221240.contigs.RAST.CDS.934 or ERR2221240.contigs.RAST.CDS.1195

5. L-2-Amino-6-oxopimelate conversion to 2,3,4,5-Tetrahydrodipicolinate (spontaneous)
   L-2-Amino-6-oxopimelate => Water + proton + 2,3,4,5-Tetrahydrodipicolinate  (cytosol)

Genes: ERR2221240.contigs.RAST.CDS.2356, ERR2221240.contigs.RAST.CDS.1673, ERR2221240.contigs.RAST.CDS.2358, ERR2221240.contigs.RAST.CDS.934, ERR2221240.contigs.RAST.CDS.1195